Fatty acid biosynthesis in Microvirga massiliensis
Subsystem of 1033741.6 (emmamglass/ProbioticsAndWomensHealth), a genome-scale metabolic model of Microvirga massiliensis. It holds 41 reactions and 73 genes.
The model file names no subsystems; reactions are grouped by the subsystem or pathway that their identifiers have in BiGG, VMH, KEGG or MetaCyc, so a group may be only a fragment of its pathway.
Gene identifiers with a prefix, such as blag:BLTE_16450, appear to be sequence matches in KEGG and can belong to other species.

- NADP + 2 H+ + R-3-hydroxypalmitoyl-acyl-carrierprotein- ⇌ NADPH + 3-oxohexadecanoyl-acp in the cytosol. (3R)-3-Hydroxypalmitoyl-[acyl-carrier-protein]:NADP+ oxidoreductase (EC 1.1.1.100, 2.3.1.85, 2.3.1.86), encoded by blag:BLTE_16450 or azz:DEW08_23230 or stq:Spith_0387 or mrb:Mrub_2561 or gob:Gobs_0347 or hhw:NCTC503_00932 or mbs:MRBBS_2944 or salc:C2138_09595 or bts:Btus_3057 or xau:Xaut_1623 or rrd:RradSPS_2980 or pamn:JCM7685_1323 or mesm:EJ066_08740 or dwd:DSCW_59060 or orm:HTY61_00400 or rop:ROP_46590 or spzr:G5C33_05870 or spsy:AZE41_06170 or chel:AL346_02695 or btrm:SAMEA390648700810 or spsw:Sps_01363 or mee:DA075_16510 or bsd:BLASA_2571 or hqi:H9L05_06265 or pnl:PNK_1870 or ati:AL072_18905 or mno:Mnod_3437 or rca:Rcas_0104 or hdl:HALDL1_15560 or azc:AZC_3348 or tti:THITH_04725 or abaw:D5400_20355 or arm:ART_3459 or dwd:DSCW_05820 or psil:PMA3_14645 or bfz:BAU07_12870 or cap:CLDAP_24800 or chy:CHY_1447 or obj:EIO64_06690 or moc:BB934_13335 or miv:C4E04_12670 or miv:C4E04_07790 or rhz:RHPLAN_06370.
- Myristoyl-ACP + Malonyl-acyl-carrierprotein- ⇌ CO2 + 3-oxohexadecanoyl-acp + ACP in the cytosol. 3-oxoacyl-[acyl-carrier-protein] synthase (EC 2.3.1.179, 2.3.1.180, 2.3.1.41), encoded by mico:GDR74_08155 or mico:GDR74_01895 or syr:SynRCC307_0131 or moc:BB934_13330 or miv:C4E04_20260 or fjo:Fjoh_4313.
- Malonyl-acyl-carrierprotein- + Butyryl-ACP ⇌ CO2 + 3-Oxohexanoyl-[acp] + ACP in the cytosol. 3-oxo-hexanoyl-[acyl-carrier protein] synthase (EC 2.3.1.179, 2.3.1.180, 2.3.1.41), encoded by mico:GDR74_08155 or mico:GDR74_01895 or syr:SynRCC307_0131 or moc:BB934_13330 or miv:C4E04_20260 or fjo:Fjoh_4313.
- D-3-Hydroxyhexanoyl-[acp] + NADP ⇌ 3-Oxohexanoyl-[acp] + NADPH in the cytosol. 3-Hydroxyhexanoyl-[Acyl-Carrier Protein] Reductase (EC 1.1.1.100, 2.3.1.85, 2.3.1.86), encoded by blag:BLTE_16450 or azz:DEW08_23230 or stq:Spith_0387 or mrb:Mrub_2561 or gob:Gobs_0347 or hhw:NCTC503_00932 or mbs:MRBBS_2944 or salc:C2138_09595 or bts:Btus_3057 or xau:Xaut_1623 or rrd:RradSPS_2980 or pamn:JCM7685_1323 or mesm:EJ066_08740 or dwd:DSCW_59060 or orm:HTY61_00400 or rop:ROP_46590 or spzr:G5C33_05870 or spsy:AZE41_06170 or chel:AL346_02695 or btrm:SAMEA390648700810 or spsw:Sps_01363 or mee:DA075_16510 or bsd:BLASA_2571 or hqi:H9L05_06265 or pnl:PNK_1870 or ati:AL072_18905 or mno:Mnod_3437 or rca:Rcas_0104 or hdl:HALDL1_15560 or azc:AZC_3348 or tti:THITH_04725 or abaw:D5400_20355 or arm:ART_3459 or dwd:DSCW_05820 or psil:PMA3_14645 or bfz:BAU07_12870 or cap:CLDAP_24800 or chy:CHY_1447 or obj:EIO64_06690 or moc:BB934_13335 or miv:C4E04_12670 or miv:C4E04_07790 or rhz:RHPLAN_06370.
- Octanoyl-ACP + Malonyl-acyl-carrierprotein- ⇌ CO2 + 3-oxodecanoyl-acp + ACP in the cytosol. 3-oxo-decanoyl-[acyl-carrier protein] synthase (EC 2.3.1.179, 2.3.1.180, 2.3.1.41), encoded by mico:GDR74_08155 or mico:GDR74_01895 or syr:SynRCC307_0131 or moc:BB934_13330 or miv:C4E04_20260 or fjo:Fjoh_4313.
- (R)-3-Hydroxydecanoyl-[acyl-carrier protein] + NADP ⇌ 3-oxodecanoyl-acp + NADPH + H+ in the cytosol. (3R)-3-Hydroxydecanoyl-[acyl-carrier-protein]:NADP+ oxidoreductase (EC 1.1.1.100, 2.3.1.85, 2.3.1.86), encoded by blag:BLTE_16450 or azz:DEW08_23230 or stq:Spith_0387 or mrb:Mrub_2561 or gob:Gobs_0347 or hhw:NCTC503_00932 or mbs:MRBBS_2944 or salc:C2138_09595 or bts:Btus_3057 or xau:Xaut_1623 or rrd:RradSPS_2980 or pamn:JCM7685_1323 or mesm:EJ066_08740 or dwd:DSCW_59060 or orm:HTY61_00400 or rop:ROP_46590 or spzr:G5C33_05870 or spsy:AZE41_06170 or chel:AL346_02695 or btrm:SAMEA390648700810 or spsw:Sps_01363 or mee:DA075_16510 or bsd:BLASA_2571 or hqi:H9L05_06265 or pnl:PNK_1870 or ati:AL072_18905 or mno:Mnod_3437 or rca:Rcas_0104 or hdl:HALDL1_15560 or azc:AZC_3348 or tti:THITH_04725 or abaw:D5400_20355 or arm:ART_3459 or dwd:DSCW_05820 or psil:PMA3_14645 or bfz:BAU07_12870 or cap:CLDAP_24800 or chy:CHY_1447 or obj:EIO64_06690 or moc:BB934_13335 or miv:C4E04_12670 or miv:C4E04_07790 or rhz:RHPLAN_06370.
- Dodecanoyl-ACP + Malonyl-acyl-carrierprotein- ⇌ CO2 + 3-oxotetradecanoyl-acp + ACP in the cytosol. Beta-Ketoacyl-Acp Synthetase (EC 2.3.1.179, 2.3.1.180, 2.3.1.41), encoded by mico:GDR74_08155 or mico:GDR74_01895 or syr:SynRCC307_0131 or moc:BB934_13330 or miv:C4E04_20260 or fjo:Fjoh_4313.
- HMA + NADP ⇌ 3-oxotetradecanoyl-acp + NADPH in the cytosol. 3-Oxo-Meristoyl-[Acyl-Carrier Protein] Reductase (EC 1.1.1.100, 2.3.1.85, 2.3.1.86), encoded by blag:BLTE_16450 or azz:DEW08_23230 or stq:Spith_0387 or mrb:Mrub_2561 or gob:Gobs_0347 or hhw:NCTC503_00932 or mbs:MRBBS_2944 or salc:C2138_09595 or bts:Btus_3057 or xau:Xaut_1623 or rrd:RradSPS_2980 or pamn:JCM7685_1323 or mesm:EJ066_08740 or dwd:DSCW_59060 or orm:HTY61_00400 or rop:ROP_46590 or spzr:G5C33_05870 or spsy:AZE41_06170 or chel:AL346_02695 or btrm:SAMEA390648700810 or spsw:Sps_01363 or mee:DA075_16510 or bsd:BLASA_2571 or hqi:H9L05_06265 or pnl:PNK_1870 or ati:AL072_18905 or mno:Mnod_3437 or rca:Rcas_0104 or hdl:HALDL1_15560 or azc:AZC_3348 or tti:THITH_04725 or abaw:D5400_20355 or arm:ART_3459 or dwd:DSCW_05820 or psil:PMA3_14645 or bfz:BAU07_12870 or cap:CLDAP_24800 or chy:CHY_1447 or obj:EIO64_06690 or moc:BB934_13335 or miv:C4E04_12670 or miv:C4E04_07790 or rhz:RHPLAN_06370.
- H+ + Hexanoyl-ACP + Malonyl-acyl-carrierprotein- ⇌ CO2 + 3-oxooctanoyl-acp + ACP in the cytosol. 3-oxo-octanoyl-[acyl-carrier protein] synthase (EC 2.3.1.179, 2.3.1.180, 2.3.1.41), encoded by mico:GDR74_08155 or mico:GDR74_01895 or syr:SynRCC307_0131 or moc:BB934_13330 or miv:C4E04_20260 or fjo:Fjoh_4313.
- (R)-3-Hydroxyoctanoyl-[acyl-carrier protein] + NADP ⇌ 3-oxooctanoyl-acp + NADPH + H+ in the cytosol. (3R)-3-Hydroxyoctanoyl-[acyl-carrier-protein]:NADP+ oxidoreductase (EC 1.1.1.100, 2.3.1.85, 2.3.1.86), encoded by blag:BLTE_16450 or azz:DEW08_23230 or stq:Spith_0387 or mrb:Mrub_2561 or gob:Gobs_0347 or hhw:NCTC503_00932 or mbs:MRBBS_2944 or salc:C2138_09595 or bts:Btus_3057 or xau:Xaut_1623 or rrd:RradSPS_2980 or pamn:JCM7685_1323 or mesm:EJ066_08740 or dwd:DSCW_59060 or orm:HTY61_00400 or rop:ROP_46590 or spzr:G5C33_05870 or spsy:AZE41_06170 or chel:AL346_02695 or btrm:SAMEA390648700810 or spsw:Sps_01363 or mee:DA075_16510 or bsd:BLASA_2571 or hqi:H9L05_06265 or pnl:PNK_1870 or ati:AL072_18905 or mno:Mnod_3437 or rca:Rcas_0104 or hdl:HALDL1_15560 or azc:AZC_3348 or tti:THITH_04725 or abaw:D5400_20355 or arm:ART_3459 or dwd:DSCW_05820 or psil:PMA3_14645 or bfz:BAU07_12870 or cap:CLDAP_24800 or chy:CHY_1447 or obj:EIO64_06690 or moc:BB934_13335 or miv:C4E04_12670 or miv:C4E04_07790 or rhz:RHPLAN_06370.
- Acetyl-ACP + Malonyl-acyl-carrierprotein- ⇌ CO2 + Acetoacetyl-ACP + ACP in the cytosol. Acetoacetyl-[Acyl-Carrier Protein] Synthase (EC 2.3.1.179, 2.3.1.180, 2.3.1.41), encoded by mico:GDR74_08155 or mico:GDR74_01895 or syr:SynRCC307_0131 or moc:BB934_13330 or miv:C4E04_20260 or fjo:Fjoh_4313.
- (R)-3-Hydroxybutanoyl-[acyl-carrier protein] + NADP ⇌ Acetoacetyl-ACP + NADPH in the cytosol. (3R)-3-Hydroxybutanoyl-[acyl-carrier protein]:NADP+ oxidoreductase (EC 1.1.1.100, 2.3.1.85, 2.3.1.86), encoded by blag:BLTE_16450 or azz:DEW08_23230 or stq:Spith_0387 or mrb:Mrub_2561 or gob:Gobs_0347 or hhw:NCTC503_00932 or mbs:MRBBS_2944 or salc:C2138_09595 or bts:Btus_3057 or xau:Xaut_1623 or rrd:RradSPS_2980 or pamn:JCM7685_1323 or mesm:EJ066_08740 or dwd:DSCW_59060 or orm:HTY61_00400 or rop:ROP_46590 or spzr:G5C33_05870 or spsy:AZE41_06170 or chel:AL346_02695 or btrm:SAMEA390648700810 or spsw:Sps_01363 or mee:DA075_16510 or bsd:BLASA_2571 or hqi:H9L05_06265 or pnl:PNK_1870 or ati:AL072_18905 or mno:Mnod_3437 or rca:Rcas_0104 or hdl:HALDL1_15560 or azc:AZC_3348 or tti:THITH_04725 or abaw:D5400_20355 or arm:ART_3459 or dwd:DSCW_05820 or psil:PMA3_14645 or bfz:BAU07_12870 or cap:CLDAP_24800 or chy:CHY_1447 or obj:EIO64_06690 or moc:BB934_13335 or miv:C4E04_12670 or miv:C4E04_07790 or rhz:RHPLAN_06370.
- Decanoyl-ACP + Malonyl-acyl-carrierprotein- ⇌ CO2 + 3-oxododecanoyl-acp + ACP in the cytosol. 3-oxo-dodecanoyl-[acyl-carrier protein] synthase (EC 2.3.1.179, 2.3.1.180, 2.3.1.41), encoded by mico:GDR74_08155 or mico:GDR74_01895 or syr:SynRCC307_0131 or moc:BB934_13330 or miv:C4E04_20260 or fjo:Fjoh_4313.
- D-3-Hydroxydodecanoyl-[acp] + NADP ⇌ 3-oxododecanoyl-acp + NADPH in the cytosol. 3-Oxo-Dodecanoyl-[Acyl-Carrier Protein] Reductase (EC 1.1.1.100, 2.3.1.85, 2.3.1.86), encoded by blag:BLTE_16450 or azz:DEW08_23230 or stq:Spith_0387 or mrb:Mrub_2561 or gob:Gobs_0347 or hhw:NCTC503_00932 or mbs:MRBBS_2944 or salc:C2138_09595 or bts:Btus_3057 or xau:Xaut_1623 or rrd:RradSPS_2980 or pamn:JCM7685_1323 or mesm:EJ066_08740 or dwd:DSCW_59060 or orm:HTY61_00400 or rop:ROP_46590 or spzr:G5C33_05870 or spsy:AZE41_06170 or chel:AL346_02695 or btrm:SAMEA390648700810 or spsw:Sps_01363 or mee:DA075_16510 or bsd:BLASA_2571 or hqi:H9L05_06265 or pnl:PNK_1870 or ati:AL072_18905 or mno:Mnod_3437 or rca:Rcas_0104 or hdl:HALDL1_15560 or azc:AZC_3348 or tti:THITH_04725 or abaw:D5400_20355 or arm:ART_3459 or dwd:DSCW_05820 or psil:PMA3_14645 or bfz:BAU07_12870 or cap:CLDAP_24800 or chy:CHY_1447 or obj:EIO64_06690 or moc:BB934_13335 or miv:C4E04_12670 or miv:C4E04_07790 or rhz:RHPLAN_06370.
- H+ + hexadecanoyl-acp + Malonyl-acyl-carrierprotein- ⇌ 3-Oxostearoyl-[acp] + CO2 + ACP in the cytosol. 3-Oxoacyl-[Acyl-Carrier-Protein] Synthase Homolog (EC 2.3.1.-, 2.3.1.179, 2.3.1.41), encoded by mico:GDR74_08155 or mico:GDR74_01895 or syr:SynRCC307_0131 or moc:BB934_13330 or miv:C4E04_20260 or fjo:Fjoh_4313.
- H+ + Malonyl-CoA + ACP ⇌ CoA + Malonyl-acyl-carrierprotein- in the cytosol. FabD (EC 2.3.1.39, 2.3.1.85, 2.3.1.86), encoded by mico:GDR74_08140.
- Acetyl-CoA + ACP ⇌ CoA + Acetyl-ACP in the cytosol. acetyl-CoA:[acyl-carrier-protein] S-acetyltransferase (EC 2.3.1.179, 2.3.1.180, 2.3.1.38), no gene assigned.
- Myristoyl-ACP + NAD ⇌ (2E)-Tetradecenoyl-[acp] + NADH + 2 H+ in the cytosol. C-acyltransferase(decarboxylating, oxoacyl- and enoyl-reducing) (EC 1.3.1.9, 2.3.1.86), encoded by moc:BB934_05545 or rjg:CCGE525_22220 or moc:BB934_24245 or moc:BB934_12480.
- NADP + Myristoyl-ACP ⇌ NADPH + 2 H+ + (2E)-Tetradecenoyl-[acp] in the cytosol. C-acyltransferase(decarboxylating, oxoacyl- and enoyl-reducing and (EC 1.3.1.10, 2.3.1.85), encoded by moc:BB934_05545 or mrm:A7982_02081 or rjg:CCGE525_22220 or moc:BB934_24245 or moc:BB934_12480.
- HMA ⇌ H2O + (2E)-Tetradecenoyl-[acp] in the cytosol. Fatty-Acid Synthase (EC 2.3.1.85, 2.3.1.86, 4.2.1.59), encoded by moc:BB934_27200 or mico:GDR74_01055 or mico:GDR74_01890.
- Palmitate + ATP + CoA → Palmitoyl-CoA + PPi + AMP + H+ in the cytosol. Acyl-Coenzyme A Ligase (EC 6.2.1.3), encoded by rme:Rmet_5827 or aol:S58_42170 or moc:BB934_18530 or labt:FIU93_16110 or vpe:Varpa_4307 or moc:BB934_22950 or chel:AL346_12525 or ati:AL072_27670 or fer:FNB15_01275 or bgm:CAL15_20670.
- ATP + Acetyl-CoA + H2CO3 → ADP + Phosphate + H+ + Malonyl-CoA in the cytosol. ACCOACr (EC 6.4.1.2), encoded by moc:BB934_01685 or fsy:FsymDg_0970 or miv:C4E04_09040 or mico:GDR74_17905 or mico:GDR74_17065.
- (R)-3-Hydroxyoctanoyl-[acyl-carrier protein] ⇌ H2O + (2E)-Octenoyl-[acp] in the cytosol. Fatty-Acid Synthase (EC 2.3.1.85, 2.3.1.86, 4.2.1.58), encoded by moc:BB934_27200 or mico:GDR74_01055 or mico:GDR74_01890.
- (2E)-Octenoyl-[acp] + NADPH + H+ ⇌ Octanoyl-ACP + NADP in the cytosol. Enoyl-[Acyl-Carrier-Protein] Reductase (Nadph) (N-C8:0) (EC 1.3.1.10, 1.3.1.39, 2.3.1.85), encoded by moc:BB934_05545 or mrm:A7982_02081 or rjg:CCGE525_22220 or moc:BB934_24245 or moc:BB934_12480.
- NAD + Octanoyl-ACP ⇌ NADH + H+ + (2E)-Octenoyl-[acp] in the cytosol. Trans Oct-2-Enoyl-[Acp] Reductase (EC 1.3.1.9, 2.3.1.86), encoded by moc:BB934_05545 or rjg:CCGE525_22220 or moc:BB934_24245 or moc:BB934_12480.
- D-3-Hydroxyhexanoyl-[acp] ⇌ H2O + (2E)-Hexenoyl-[acp] in the cytosol. Fatty-Acid Synthase (EC 2.3.1.85, 2.3.1.86, 4.2.1.58), encoded by moc:BB934_27200 or mico:GDR74_01055 or mico:GDR74_01890.
- (2E)-Hexenoyl-[acp] + NADPH + H+ ⇌ Hexanoyl-ACP + NADP in the cytosol. Enoyl-[Acyl-Carrier-Protein] Reductase (Nadph) (N-C6:0) (EC 1.3.1.10, 1.3.1.39, 2.3.1.85), encoded by moc:BB934_05545 or mrm:A7982_02081 or rjg:CCGE525_22220 or moc:BB934_24245 or moc:BB934_12480.
- NAD + Hexanoyl-ACP ⇌ NADH + H+ + (2E)-Hexenoyl-[acp] in the cytosol. Trans Hex-2-Enoyl-[Acp]-Reductase (EC 1.3.1.9, 2.3.1.86), encoded by moc:BB934_05545 or rjg:CCGE525_22220 or moc:BB934_24245 or moc:BB934_12480.
- (R)-3-Hydroxydecanoyl-[acyl-carrier protein] ⇌ H2O + H+ + (2E)-Decenoyl-[acp] in the cytosol. Fatty-Acid Synthase (EC 2.3.1.85, 2.3.1.86, 4.2.1.58), encoded by moc:BB934_27200 or mico:GDR74_01055 or mico:GDR74_01890.
- Decanoyl-ACP + NAD ⇌ (2E)-Decenoyl-[acp] + NADH + 2 H+ in the cytosol. 2enoyl-acp reductase (c10:0) (EC 1.3.1.9, 2.3.1.86), encoded by moc:BB934_05545 or rjg:CCGE525_22220 or moc:BB934_24245 or moc:BB934_12480.
- NADPH + 2 H+ + (2E)-Decenoyl-[acp] ⇌ NADP + Decanoyl-ACP in the cytosol. Enoyl-[Acyl-Carrier-Protein] Reductase (Nadph) (N-C10:0) (EC 1.3.1.10, 2.3.1.85), encoded by moc:BB934_05545 or mrm:A7982_02081 or rjg:CCGE525_22220 or moc:BB934_24245 or moc:BB934_12480.
- (2E)-Decenoyl-[acp] ⇌ cis-3-Decenoyl-[acyl-carrier protein] in the cytosol. decenoyl-[acyl-carrier-protein] delta2-trans-delta3-cis-isomerase (EC 5.3.3.14), encoded by mico:GDR74_01055.
- (R)-3-Hydroxybutanoyl-[acyl-carrier protein] ⇌ H2O + But-2-enoyl-[acyl-carrier protein] in the cytosol. Crotonoyl-[Acyl-Carrier-Protein] Hydratase (EC 4.2.1.58), encoded by moc:BB934_27200 or mico:GDR74_01055 or mico:GDR74_01890.
- Butyryl-ACP + NAD ⇌ But-2-enoyl-[acyl-carrier protein] + NADH + 2 H+ in the cytosol. 2enoyl-acp reductase (c4:0) (EC 1.3.1.9, 2.3.1.86), encoded by moc:BB934_05545 or rjg:CCGE525_22220 or moc:BB934_24245 or moc:BB934_12480.
- NADPH + 2 H+ + But-2-enoyl-[acyl-carrier protein] ⇌ NADP + Butyryl-ACP in the cytosol. Enoyl-[Acyl-Carrier-Protein] Reductase (Nadph) (N-C4:0) (EC 1.3.1.10), encoded by moc:BB934_05545 or mrm:A7982_02081 or rjg:CCGE525_22220 or moc:BB934_24245 or moc:BB934_12480.
- D-3-Hydroxydodecanoyl-[acp] ⇌ H2O + (2E)-Dodecenoyl-[acp] in the cytosol. Fatty-Acid Synthase (EC 2.3.1.85, 2.3.1.86, 4.2.1.58), encoded by moc:BB934_27200 or mico:GDR74_01055 or mico:GDR74_01890.
- Dodecanoyl-ACP + NAD ⇌ (2E)-Dodecenoyl-[acp] + NADH + 2 H+ in the cytosol. Trans Dodec-2-Enoyl-[Acp] Reductase (EC 1.3.1.9, 2.3.1.86), encoded by moc:BB934_05545 or rjg:CCGE525_22220 or moc:BB934_24245 or moc:BB934_12480.
- NADPH + 2 H+ + (2E)-Dodecenoyl-[acp] ⇌ NADP + Dodecanoyl-ACP in the cytosol. Enoyl-[Acyl-Carrier-Protein] Reductase (Nadph) (N-C12:0) (EC 1.3.1.10, 1.3.1.39, 2.3.1.85), encoded by moc:BB934_05545 or mrm:A7982_02081 or rjg:CCGE525_22220 or moc:BB934_24245 or moc:BB934_12480.
- 2 H+ + R-3-hydroxypalmitoyl-acyl-carrierprotein- ⇌ H2O + (2E)-Hexadecenoyl-[acp] in the cytosol. Fatty-Acid Synthase (EC 2.3.1.85, 2.3.1.86, 4.2.1.61), encoded by moc:BB934_27200 or mico:GDR74_01055 or mico:GDR74_01890.
- (2E)-Hexadecenoyl-[acp] + NADPH + H+ ⇌ hexadecanoyl-acp + NADP in the cytosol. Hexadecanoyl-[Acyl-Carrier Protein:Malonyl-Coa (EC 1.3.1.10, 2.3.1.85), encoded by moc:BB934_05545 or mrm:A7982_02081 or rjg:CCGE525_22220 or moc:BB934_24245 or moc:BB934_12480.
- NAD + hexadecanoyl-acp ⇌ NADH + H+ + (2E)-Hexadecenoyl-[acp] in the cytosol. 2enoyl-acp reductase (c16:0) (EC 1.3.1.9, 2.3.1.86), encoded by moc:BB934_05545 or rjg:CCGE525_22220 or moc:BB934_24245 or moc:BB934_12480.

Genes: blag:BLTE_16450, azz:DEW08_23230, stq:Spith_0387, mrb:Mrub_2561, gob:Gobs_0347, hhw:NCTC503_00932, mbs:MRBBS_2944, salc:C2138_09595, bts:Btus_3057, xau:Xaut_1623, rrd:RradSPS_2980, pamn:JCM7685_1323, mesm:EJ066_08740, dwd:DSCW_59060, orm:HTY61_00400, rop:ROP_46590, spzr:G5C33_05870, spsy:AZE41_06170, chel:AL346_02695, btrm:SAMEA390648700810, spsw:Sps_01363, mee:DA075_16510, bsd:BLASA_2571, hqi:H9L05_06265, pnl:PNK_1870, ati:AL072_18905, mno:Mnod_3437, rca:Rcas_0104, hdl:HALDL1_15560, azc:AZC_3348, tti:THITH_04725, abaw:D5400_20355, arm:ART_3459, dwd:DSCW_05820, psil:PMA3_14645, bfz:BAU07_12870, cap:CLDAP_24800, chy:CHY_1447, obj:EIO64_06690, moc:BB934_13335, miv:C4E04_12670, miv:C4E04_07790, rhz:RHPLAN_06370, moc:BB934_05545, mrm:A7982_02081, rjg:CCGE525_22220, moc:BB934_24245, moc:BB934_12480, rme:Rmet_5827, aol:S58_42170, moc:BB934_18530, labt:FIU93_16110, vpe:Varpa_4307, moc:BB934_22950, chel:AL346_12525, ati:AL072_27670, fer:FNB15_01275, bgm:CAL15_20670, moc:BB934_01685, fsy:FsymDg_0970, miv:C4E04_09040, mico:GDR74_17905, mico:GDR74_17065, mico:GDR74_08155, mico:GDR74_01895, syr:SynRCC307_0131, moc:BB934_13330, miv:C4E04_20260, fjo:Fjoh_4313, mico:GDR74_08140, moc:BB934_27200, mico:GDR74_01055, mico:GDR74_01890